One subsystem of tutorialUniversalDb (SBRG/MetPath), a genome-scale metabolic model of Escherichia coli str. K-12 substr. MG1655: 10 reactions and 9 genes.

1. Phosphoribosylpyrophosphate synthetase, EC 2.7.6.1
   ATP + Alpha-D-Ribose 5-phosphate <-> AMP + H+ + 5-Phospho-alpha-D-ribose 1-diphosphate  (cytosol)
   Genes: prs [b1207]

2. ATP phosphoribosyltransferase, EC 2.4.2.17
   ATP + 5-Phospho-alpha-D-ribose 1-diphosphate -> Diphosphate + 1-(5-Phosphoribosyl)-ATP  (cytosol)
   Genes: hisG [b2019]

3. Phosphoribosyl-ATP pyrophosphatase, EC 3.6.1.31
   H2O + 1-(5-Phosphoribosyl)-ATP -> H+ + Diphosphate + 1-(5-Phosphoribosyl)-AMP  (cytosol)
   Genes: hisI [b2026]

4. Phosphoribosyl-AMP cyclohydrolase, EC 3.5.4.19
   H2O + 1-(5-Phosphoribosyl)-AMP -> 1-(5-Phosphoribosyl)-5-[(5-phosphoribosylamino)methylideneamino]imidazole-4-carboxamide  (cytosol)
   Genes: hisI [b2026]

5. 1-(5-phosphoribosyl)-5-[(5-phosphoribosylamino)methylideneamino)imidazole-4-carboxamide isomerase, EC 5.3.1.16
   1-(5-Phosphoribosyl)-5-[(5-phosphoribosylamino)methylideneamino]imidazole-4-carboxamide <-> 5-[(5-phospho-1-deoxyribulos-1-ylamino)methylideneamino]-1-(5-phosphoribosyl)imidazole-4-carboxamide  (cytosol)
   Genes: hisA [b2024]

6. Imidazole-glycerol-3-phosphate synthase, EC 2.4.2.-, 4.1.3.-, 4.3.2.
   L-Glutamine + 5-[(5-phospho-1-deoxyribulos-1-ylamino)methylideneamino]-1-(5-phosphoribosyl)imidazole-4-carboxamide -> 5-Amino-1-(5-Phospho-D-ribosyl)imidazole-4-carboxamide + D-erythro-1-(Imidazol-4-yl)glycerol 3-phosphate + L-Glutamate + H+  (cytosol)
   Genes: hisH [b2023] and hisF [b2025]

7. Imidazoleglycerol-phosphate dehydratase, EC 4.2.1.19
   D-erythro-1-(Imidazol-4-yl)glycerol 3-phosphate -> H2O + 3-(Imidazol-4-yl)-2-oxopropyl phosphate  (cytosol)
   Genes: hisB [b2022]

8. Histidinol-phosphate transaminase, EC 2.6.1.9
   L-Glutamate + 3-(Imidazol-4-yl)-2-oxopropyl phosphate -> 2-Oxoglutarate + L-Histidinol phosphate  (cytosol)
   Genes: hisC [b2021]

9. Histidinol-phosphatase, EC 3.1.3.15
   H2O + L-Histidinol phosphate -> L-Histidinol + Phosphate  (cytosol)
   Genes: hisB [b2022]

10. Histidinol dehydrogenase, EC 1.1.1.23
   H2O + L-Histidinol + 2 NAD+ -> 3 H+ + L-Histidine + 2 NADH  (cytosol)
   Genes: hisD [b2020]

Genes: hisG, hisD, hisB, hisC, hisH, hisF, hisI, hisA, prs

Subsystem: Histidine Metabolism